One subsystem of AGORA2 Escherichia coli KTE16, a genome-scale metabolic model of Escherichia coli KTE16, version 2.01: 31 reactions and 45 genes.

1. 5-dehydro-D-gluconate reductase, EC 1.1.1.69
   5-Dehydro-D-gluconate + proton + Nicotinamide adenine dinucleotide phosphate - reduced <=> D-gluconate + Nicotinamide adenine dinucleotide phosphate  (cytosol)

2. Gluconate dehydratase, EC 4.2.1.39
   D-gluconate => 2-Dehydro-3-deoxy-D-gluconate + Water  (cytosol)
   Genes: WP_001273939.1

3. gluconokinase, EC 2.7.1.12
   ATP + D-gluconate => 6-Phospho-D-gluconate + ADP + proton  (cytosol)
   Genes: (WP_000108320.1 or WCY_RS02150) or (WP_000108320.1 or WCY_RS02150)

4. 6-phosphogluconate dehydratase, EC 4.2.1.12
   6-Phospho-D-gluconate => 2-Dehydro-3-deoxy-D-gluconate 6-phosphate + Water  (cytosol)
   Genes: 1169335.3.2633_2.peg

5. 2-dehydro-3-deoxy-phosphogluconate aldolase, EC 4.1.2.14
   2-Dehydro-3-deoxy-D-gluconate 6-phosphate => Glyceraldehyde 3-phosphate + Pyruvate  (cytosol)

6. 2-Deoxy-D-ribose-5-phosphate acetaldehyde-lyase, EC 4.1.2.4
   2-deoxy-D-ribose 5-phosphate(2-) <=> Acetaldehyde + Glyceraldehyde 3-phosphate  (cytosol)
   Genes: WCY_RS21165

7. Transaldolase, EC 2.2.1.2
   Glyceraldehyde 3-phosphate + Sedoheptulose 7-phosphate <=> D-Erythrose 4-phosphate + D-Fructose 6-phosphate  (cytosol)
   Genes: 1169335.3.3306_41.peg or 1169335.3.641_41.peg

8. Sedoheptulose 1,7-bisphosphate D-glyceraldehyde-3-phosphate-lyase, EC 4.1.2.13
   Sedoheptulose 1,7-bisphosphate <=> Dihydroxyacetone phosphate + D-Erythrose 4-phosphate  (cytosol)
   Genes: WCY_RS05565 or WCY_RS09915 or WP_000440772.1

9. Transketolase, EC 2.2.1.1
   D-Erythrose 4-phosphate + D-xylulose 5-phosphate(2-) <=> D-Fructose 6-phosphate + Glyceraldehyde 3-phosphate  (cytosol)
   Genes: 1169335.3.3307_42.peg or 1169335.3.3928_42.peg or 1169335.3.5054_42.peg

10. D-xylulose-5-phosphate:thiamin diphosphate glycolaldehydetransferase
   proton + Thiamine diphosphate + D-xylulose 5-phosphate(2-) <=> alpha,beta-Dihydroxyethyl-ThDP + Glyceraldehyde 3-phosphate  (cytosol)
   Genes: WP_000006816.1

11. Transketolase, EC 2.2.1.1
   alpha-D-Ribose 5-phosphate + D-xylulose 5-phosphate(2-) <=> Glyceraldehyde 3-phosphate + Sedoheptulose 7-phosphate  (cytosol)
   Genes: 1169335.3.3307_42.peg or 1169335.3.3928_42.peg or 1169335.3.5054_42.peg

12. ATPSedoheptulose 7-phosphate 1-phosphotransferase, EC 2.7.1.11
   ATP + Sedoheptulose 7-phosphate => ADP + proton + Sedoheptulose 1,7-bisphosphate  (cytosol)
   Genes: WCY_RS23795

13. Phosphogluconate Dehydrogenase, EC 1.1.1.351, 1.1.1.44
   6-Phospho-D-gluconate + Nicotinamide adenine dinucleotide phosphate => Carbon dioxide + Nicotinamide adenine dinucleotide phosphate - reduced + D-ribulose 5-phosphate(2-)  (cytosol)
   Genes: 1169335.3.2900_18.peg

14. Ribulose 5-Phosphate 3-Epimerase, EC 5.1.3.1
   D-ribulose 5-phosphate(2-) <=> D-xylulose 5-phosphate(2-)  (cytosol)
   Genes: (WP_000816280.1 or WCY_RS02690) or (WCY_RS10195 or WP_001028394.1)

15. Ribose-5-Phosphate Isomerase, EC 5.3.1.6
   alpha-D-Ribose 5-phosphate <=> D-ribulose 5-phosphate(2-)  (cytosol)
   Genes: 1169335.3.275_40.peg

16. Deoxyribokinase, EC 2.7.1.15
   ATP + 2-deoxy-D-ribose => 2-deoxy-D-ribose 5-phosphate(2-) + ADP + proton  (cytosol)
   Genes: WCY_RS05015 or WP_000196715.1 or WCY_RS00575 or WP_001361088.1 or WP_000350265.1

17. 2-Deoxy-D-Ribose 1-Phosphate 1, 5-Phosphomutase Ec:5.4.2.7
   2-Deoxy-D-ribose 1-phosphate <=> 2-deoxy-D-ribose 5-phosphate(2-)  (cytosol)
   Genes: (WP_000816471.1 or WCY_RS21155 or WP_001520231.1) or WCY_RS22510

18. glucose 6-phosphate dehydrogenase
   D-Glucose 6-phosphate + Nicotinamide adenine dinucleotide phosphate => 6-phospho-D-glucono-1,5-lactone + proton + Nicotinamide adenine dinucleotide phosphate - reduced  (cytosol)
   Genes: WCY_RS11500 or WP_000301727.1

19. 6-Phosphogluconolactonase, EC 3.1.1.31
   6-phospho-D-glucono-1,5-lactone + Water => 6-Phospho-D-gluconate + proton  (cytosol)
   Genes: 1169335.3.1436_32.peg

20. Glucose dehydrogenase (ubiquinone-8 as acceptor), periplasmatic
   D-glucose [periplasm] + Water [periplasm] + Ubiquinone-8 [cytosol] => D-gluconate [periplasm] + proton [periplasm] + Ubiquinol-8 [cytosol]

21. D-glucose:ubiquinone oxidoreductase
   D-glucose + Ubiquinone-8 => Gluconolactone + Ubiquinol-8  (cytosol)
   Genes: WP_001519463.1

22. beta-D-Glucose:quinone 1-oxoreductase (menaquinone)
   beta D-glucose + Menaquinone 8 <=> Gluconolactone + Menaquinol 8  (cytosol)
   Genes: 1169335.3.764_17.peg

23. beta-D-Glucose:quinone 1-oxoreductase (ubiquinone), irreversible
   beta D-glucose + Ubiquinone-8 => Gluconolactone + Ubiquinol-8  (cytosol)
   Genes: 1169335.3.764_17.peg

24. ATP:Sedoheptulose 1-Phosphotransferase, EC 2.7.1.3
   Sedoheptulose + ATP <=> Sedoheptulose 1-phosphate + ADP + proton  (cytosol)
   Genes: WCY_RS23470

25. L-idonate 5-dehydrogenase, EC 1.1.1.264
   5-Dehydro-D-gluconate + proton + Nicotinamide adenine dinucleotide - reduced <=> L-Idonate + Nicotinamide adenine dinucleotide  (cytosol)

26. Phosphopentomutase, EC 5.4.2.-, 5.4.2.2, 5.4.2.7
   alpha-D-Ribose 1-phosphate <=> alpha-D-Ribose 5-phosphate  (cytosol)
   Genes: (WP_000816471.1 or WCY_RS21155 or WP_001520231.1) or (WCY_RS13860 or WP_000775770.1) or WCY_RS22510

27. Phosphoribosylpyrophosphate Synthetase, EC 2.7.6.1
   ATP + alpha-D-Ribose 5-phosphate <=> AMP + proton + 5-Phospho-alpha-D-ribose 1-diphosphate  (cytosol)
   Genes: WCY_RS14400 or WP_001298109.1

28. Ribokinase, EC 2.7.1.15
   ATP + D-ribose => ADP + proton + alpha-D-Ribose 5-phosphate  (cytosol)
   Genes: WP_000350265.1 or WP_001361088.1 or WCY_RS00575 or WP_000196715.1 or WCY_RS05015

29. D-Ribulokinase, EC 2.7.1.47
   ATP + D-ribulose => ADP + proton + D-ribulose 5-phosphate(2-)  (cytosol)
   Genes: (WP_000951865.1 or WCY_RS20750) or (WP_001195616.1 or WCY_RS09880)

30. L-ribulokinase (L-ribulose), EC 2.7.1.16
   ATP + L-Ribulose => ADP + proton + L-Ribulose 5-phosphate  (cytosol)
   Genes: WP_000951865.1 or WCY_RS20750

31. Xylulokinase, EC 2.7.1.17
   ATP + D-xylulose => ADP + proton + D-xylulose 5-phosphate(2-)  (cytosol)
   Genes: WCY_RS01495

Subsystem: Pentose phosphate pathway